AGORA2 Aggregatibacter aphrophilus ATCC 33389: Tetrahydrobiopterin metabolism
Organism: Aggregatibacter aphrophilus ATCC 33389
3 reactions and 2 genes.

- 6,7-dihydrobiopterin + H+ + NADH => NAD+ + 5,6,7,8-tetrahydrobiopterin in the cytosol. 6, 7-Dihydropteridine Reductase (EC 1.5.1.34), encoded by ATCC33389_RS08210.
- GTP + H2O => 7,8-dihydroneopterin 3-triphosphate(4-) + Formate + H+ in the cytosol. GTP Cyclohydrolase I (EC 3.5.4.16), encoded by ATCC33389_RS02435.
- 6,7-dihydrobiopterin + H+ + NADPH => NADP+ + 5,6,7,8-tetrahydrobiopterin in the cytosol. NADPH:6, 7-Dihydropteridine Oxidoreductase Ec:1.5.1.34, encoded by ATCC33389_RS08210.

Genes: ATCC33389_RS08210, ATCC33389_RS02435